Lactobacillus rhamnosus strain Lr044 (Tjmoutinho/Lactobacillus): Steroid biosynthesis
Organism: Lacticaseibacillus rhamnosus
3 reactions and 3 genes.
The model file names no subsystems; reactions are grouped by the subsystem or pathway that their identifiers have in BiGG, VMH, KEGG or MetaCyc, so a group may be only a fragment of its pathway.

- S-Adenosyl-L-methionine + Cycloartenol <-> S-Adenosyl-homocysteine + H+ + 24-Methylenecycloartanol in the cytosol. rxn07312 (EC 2.1.1.41), encoded by 47715__SBML_DOTbSBML_DOT__peg_._3218 or 47715__SBML_DOTbSBML_DOT__peg_._3298 or 47715__SBML_DOTbSBML_DOT__peg_._3558.
- S-Adenosyl-L-methionine + Zymosterol <-> S-Adenosyl-homocysteine + H+ + Fecosterol in the cytosol. S-Adenosyl-L-methionine:zymosterol C-methyltransferase (EC 2.1.1.41), encoded by 47715__SBML_DOTbSBML_DOT__peg_._3218 or 47715__SBML_DOTbSBML_DOT__peg_._3298 or 47715__SBML_DOTbSBML_DOT__peg_._3558.
- Lanosterol -> Squalene 2,3-oxide in the cytosol. (S)-2,3-Epoxysqualene mutase (cyclizing, lanosterol-forming) (EC 5.4.99.7), no gene assigned.

Genes: 47715__SBML_DOTbSBML_DOT__peg_._3218, 47715__SBML_DOTbSBML_DOT__peg_._3298, 47715__SBML_DOTbSBML_DOT__peg_._3558